A KEGG organism pathway
Organism: Streptomyces sp. SirexAA-E (Prokaryotes > Bacteria > Actinomycetota > Streptomyces)
Projected from a reference pathway through KEGG orthologs, so not all of it need apply to this organism.
Only part of this genome's gene assignments is listed here.

Genes:
- SACTE_4560: Glycosyl transferase, family 4, conserved region [K02851; EC 2.7.8.33, 2.7.8.35]

The pathway described above: O-Antigen repeat unit biosynthesis - Streptomyces sp. SirexAA-E
KEGG pathway ssx00542
Class: Metabolism > Glycan biosynthesis and metabolism

O-antigen is a repetitive glycan polymer synthesized as the most variable part in the lipopolysaccharide (LPS) biosynthesis (map00541). Structural diversity of O-antigen repeat units results from genetic diversity as summarized here for completely sequenced Escherichia coli genomes, many of which are for pathogenic strains.
